Cardiolipin Biosynthesis CL(15:0/15:1(9Z)/16:1(11Z)/18:0) (PW011655)

Organism: Saccharomyces cerevisiae S288C
Source: YMDB

Proteins:
Probable 1-acyl-sn-glycerol-3-phosphate acyltransferase (SLC1, YDL052C, P33333); Glycerol-3-phosphate O-acyltransferase 1 (GPT1, YBL011W, P32784); Glycerol-3-phosphate O-acyltransferase 2 (GPT2, YKR067W, P36148); Lysophospholipid acyltransferase (ALE1, YOR175C, Q08548); CDP-diacylglycerol--glycerol-3-phosphate 3-phosphatidyltransferase (PGS1, YCL004W, P25578); Phosphatidate cytidylyltransferase (CDS1, YBR029C, P38221); Cardiolipin synthase (CRD1, YDL142C, Q07560); Lipase 5 (TGL5, YOR081C, Q12043); Lipase 4 (TGL4, YKR089C, P36165); Phosphatidylglycerophosphatase GEP4, mitochondrial (GEP4, YHR100C, P38812); Taz1p (N1NWI7); Cld1p (N1P9W4); Mitochondrial distribution and morphology protein 35 (MDM35, YKL053C-A, O60200); Mitochondrial distribution and morphology protein 10 (MDM10, YAL010C, P18409); Maintenance of mitochondrial morphology protein 1 (MMM1, YLL006W, P41800); Mitochondrial distribution and morphology protein 34 (MDM34, YGL219C, P53083); Phosphatidate cytidylyltransferase, mitochondrial (TAM41, YGR046W, P53230); Protein UPS1, mitochondrial (UPS1, YLR193C, Q05776); Lysophosphatidic acid:oleoyl-CoA acyltransferase 1 (LOA1, YPR139C, Q06508); Mitochondrial distribution and morphology protein 12 (MDM12, YOL009C, Q92328)

Metabolites:
Coenzyme A; Glycerol 3-phosphate; Pyrophosphate; LPA(16:0/0:0); Cytidine triphosphate; Palmityl-CoA; Dihydroxyacetone phosphate; Cytidine monophosphate; NADPH; NADP; hexadec-2-enoyl-CoA; palmitoyl-CoA; hydron; water; phosphate; PA(16:0/16:1(9Z)); CL(15:0/15:1(9Z)/16:1(11Z)/18:0); 1-MLCL(0:0/16:0/16:0/16:0); 2-MLCL(16:0/16:0/16:0/0:0); CDP-DG(15:0/15:1(9Z)); CDP-DG(16:1(11Z)/18:0); PA(15:0/15:1(9Z)); PGP(15:0/15:1(9Z)); PG(15:0/15:1(9Z)); Glycerone phosphate

Reactions of these enzymes among the pathway's metabolites:
1. PA(15:0/15:1(9Z)) + Hydrogen Ion + Cytidine triphosphate => Pyrophosphate + CDP-DG(15:0/15:1(9Z)); enzyme: Phosphatidate cytidylyltransferase (CDS1), Phosphatidate cytidylyltransferase, mitochondrial (TAM41)
2. CDP-DG(15:0/15:1(9Z)) + Glycerol 3-phosphate => PGP(15:0/15:1(9Z)) + Hydrogen Ion + Cytidine monophosphate; enzyme: CDP-diacylglycerol--glycerol-3-phosphate 3-phosphatidyltransferase (PGS1)
3. PGP(15:0/15:1(9Z)) + Water => Phosphate + PG(15:0/15:1(9Z)); enzyme: Phosphatidylglycerophosphatase GEP4, mitochondrial (GEP4)
4. PG(15:0/15:1(9Z)) + CDP-DG(16:1(11Z)/18:0) => Cytidine monophosphate + Hydrogen Ion + CL(15:0/15:1(9Z)/16:1(11Z)/18:0); enzyme: Cardiolipin synthase (CRD1)
5. CL(15:0/15:1(9Z)/16:1(11Z)/18:0) => 1-MLCL(0:0/16:0/16:0/16:0); enzyme: Cld1p (N1P9W4)
6. 2-MLCL(16:0/16:0/16:0/0:0) => CL(15:0/15:1(9Z)/16:1(11Z)/18:0); enzyme: Taz1p (N1NWI7)